Streptomycin biosynthesis in Lactiplantibacillus plantarum
Subsystem of Lactobacillus plantarum strain Nizo3892 (Tjmoutinho/Lactobacillus), a genome-scale metabolic model of Lactiplantibacillus plantarum. It holds 4 reactions and 5 genes.
The model file names no subsystems; reactions are grouped by the subsystem or pathway that their identifiers have in BiGG, VMH, KEGG or MetaCyc, so a group may be only a fragment of its pathway.

1. dTDPglucose 4,6-hydro-lyase, EC 4.2.1.46
   dTDPglucose -> H2O + dTDP-4-oxo-6-deoxy-D-glucose  (cytosol)
   Genes: 1590_._225_._peg_._3137

2. 1D-myo-Inositol 3-phosphate phosphohydrolase, EC 3.1.3.25
   H2O + Inositol 3-phosphate -> Phosphate + L-Inositol  (cytosol)
   Genes: 1590_._225_._peg_._746

3. ATP:streptomycin 6-phosphotransferase, EC 2.7.1.72
   ATP + Streptomycin <-> ADP + Streptomycin 6-phosphate  (cytosol)
   Genes: 1590_._225_._peg_._3062 or 1590_._225_._peg_._9

4. ATP:D-glucose 6-phosphotransferase, EC 2.7.1.1, 2.7.1.2
   ATP + D-Glucose <-> ADP + H+ + D-glucose-6-phosphate  (cytosol)
   Genes: 1590_._225_._peg_._261